AGORA2 Bacillus cereus BAG5X12 1: Starch and sucrose metabolism
Organism: Bacillus cereus BAG5X12 1
24 reactions and 23 genes.

1. Alpha-Amylase, Extracellular (Strch1 -> Strch2)
   8 Water + starch, structure 1 (1,6-{7[1,4-Glc], 4[1,4-Glc]}) => 8 D-glucose + starch, structure 2 (1,6-{2[1,4-Glc], [1,4-Glc]})  (extracellular space)

2. Oligo-1, 6-Glucosidase (Strch2 ->Strch3), Extracellular
   Water + starch, structure 2 (1,6-{2[1,4-Glc], [1,4-Glc]}) => D-glucose + Maltose  (extracellular space)

3. Alpha-Amylase, Extracellular (Glygn2 -> Glygn4)
   glycogen, structure 2 (glycogenin-1,6-{7[1,4-Glc], 4[1,4-Glc]}) + 8 Water => 8 D-glucose + glycogen, structure 4 (glycogenin-1,6-{2[1,4-Glc], [1,4-Glc]})  (extracellular space)

4. Oligo-1, 6-Glucosidase (Glygn4 -> Glygn5), Extracellular
   glycogen, structure 4 (glycogenin-1,6-{2[1,4-Glc], [1,4-Glc]}) + Water => D-glucose + glycogen, structure 5 (glycogenin-2[1,4-Glc])  (extracellular space)

5. Glucoamylase, Extracellular (Glygn5 -> Malt)
   glycogen, structure 5 (glycogenin-2[1,4-Glc]) + Water => Tyr-194 of apo-glycogenin protein (primer for glycogen synthesis) + Maltose  (extracellular space)

6. 1,4-beta-D-Glucan glucohydrolase, EC 3.2.1.21
   cellobiose + Water => 2 D-glucose  (cytosol)
   Genes: IEG_RS06040

7. beta-glucosidase (methyl-alpha-D-glucoside), EC 3.2.1.21
   Water + alpha-Methyl-D-glucoside <=> D-glucose + methanol  (cytosol)
   Genes: IEG_RS06040

8. beta-glucosidase, EC 3.2.1.21
   Water + beta-Methylglucoside <=> D-glucose + methanol  (cytosol)
   Genes: IEG_RS06040

9. Sucrose:sucrose 1F-beta-D-fructosyltransferase
   2 Sucrose <=> 1F-beta-D-Fructosylsucrose + D-glucose  (cytosol)
   Genes: IEG_RS21265 or IEG_RS01385 or WP_000658374.1 or WP_000150184.1

10. Maltodextrin glucosidase (dextrin), EC 3.2.1.20
   Dextrin + 5 Water => 6 D-glucose  (cytosol)
   Genes: WP_002101282.1 or WP_001044703.1 or IEG_RS04755

11. glycogen synthase (ADPGlc), EC 2.4.1.21
   ADP alpha-D-glucoside(2-) => ADP + Glycogen + proton  (cytosol)
   Genes: IEG_RS00500

12. glycogen phosphorylase
   Glycogen + hydrogenphosphate => D-Glucose 1-phosphate  (cytosol)
   Genes: WP_000494111.1 or IEG_RS00505

13. 3 phospho D glyceroyl phosphate alpha D glucose 1 phosphate 6 phosphotransferase
   3-Phospho-D-glyceroyl phosphate + D-Glucose 1-phosphate => 3-Phospho-D-glycerate + Alpha-D-Glucose 1,6-bisphosphate  (cytosol)
   Genes: IEG_RS01850

14. Glucose-1-phosphate cytidylyltransferase (EC 2.7.7.33)
   CTP + D-Glucose 1-phosphate + proton <=> CDPglucose + Diphosphate  (cytosol)
   Genes: WP_000864433.1 or IEG_RS08015 or IEG_RS07335 or WP_000648805.1

15. D Glucose 1 phosphate D glucose 1 phosphate 6 phosphotransferase irreversible
   2 D-Glucose 1-phosphate + proton => Alpha-D-Glucose 1,6-bisphosphate + D-glucose  (cytosol)
   Genes: WP_001227486.1

16. Isomaltose 6-alpha-D-glucanohydrolase, EC 3.2.1.10
   Water + Isomaltose, Brachiose => 2 D-glucose  (cytosol)
   Genes: WP_001044703.1 or IEG_RS04755 or WP_002101282.1

17. Maltodextrin glucosidase (maltoheptaose), EC 3.2.1.1
   Water + maltoheptaose => D-glucose + Maltohexaose  (cytosol)
   Genes: WP_001044703.1 or IEG_RS04755 or WP_002101282.1

18. Maltodextrin glucosidase (maltohexaose), EC 3.2.1.1
   Water + Maltohexaose => D-glucose + maltopentaose  (cytosol)
   Genes: WP_002101282.1 or WP_001044703.1 or IEG_RS04755

19. Maltodextrin glucosidase (maltopentaose), EC 3.2.1.1
   Water + maltopentaose => D-glucose + Maltotetraose  (cytosol)
   Genes: WP_002101282.1 or IEG_RS04755 or WP_001044703.1

20. Maltodextrin glucosidase (maltotetraose), EC 3.2.1.1
   Water + Maltotetraose => D-glucose + maltotriose  (cytosol)
   Genes: IEG_RS04755 or WP_001044703.1 or WP_002101282.1

21. Maltodextrin Glucosidase (Maltotriose), EC 3.2.1.20
   Water + maltotriose => D-glucose + Maltose  (cytosol)
   Genes: WP_001044703.1 or IEG_RS04755 or WP_002101282.1

22. Alpha-Glucosidase, EC 3.2.1.20
   Water + Maltose => 2 D-glucose  (cytosol)
   Genes: (WP_002101282.1 or IEG_RS04755 or WP_001044703.1) or IEG_RS22230

23. maltose O-acetyltransferase, EC 2.3.1.79
   Acetyl-CoA + Maltose <=> Acetyl-maltose + Coenzyme A  (cytosol)
   Genes: (WP_000845593.1 or IEG_RS01540) or (IEG_RS07530 or IEG_RS12170)

24. trehalose-6-phosphate hydrolase, EC 3.2.1.93
   Water + alpha,alpha-Trehalose 6-phosphate => D-Glucose 6-phosphate + D-glucose  (cytosol)
   Genes: IEG_RS21105

Genes: IEG_RS06040, WP_002101282.1, WP_001044703.1, IEG_RS04755, IEG_RS01850, WP_000864433.1, IEG_RS08015, IEG_RS07335, WP_000648805.1, WP_001227486.1, WP_000494111.1, IEG_RS00505, IEG_RS00500, IEG_RS22230, WP_000845593.1, IEG_RS01540, IEG_RS07530, IEG_RS12170, IEG_RS21265, IEG_RS01385, WP_000658374.1, WP_000150184.1, IEG_RS21105